One subsystem of Model Exported from COBRA Toolbox (emilpaulitz/PCM), a genome-scale metabolic model of an organism or community that the file does not name: 7 reactions and 109 genes.

1. ATP phosphohydrolase, EC 3.6.1.5, 3.6.1.8, 3.6.1.15, 3.6.1.-, 7.1.2.2
   H2O, water + Adenosine 5-triphosphate → Adenosine 5-diphosphate + Orthophosphate + H+, proton  (chloroplast)
   Genes: At1g20020 and lcl_JAMSHJ010000002.1_prot_KAI5438759.1_6254

2. ATPase_h, EC 3.6.3.14
   Adenosine 5-diphosphate [chloroplast] + Orthophosphate [chloroplast] + 4 H+, proton [thylakoidLumen] ⇌ H2O, water [chloroplast] + Adenosine 5-triphosphate [chloroplast] + 3 H+, proton [chloroplast]
   Genes: (atpA_GeneID:9073113_ATP_synthase_CF1_alpha_subunit or lcl_JAMSHJ010000001.1_prot_KAI5441337.1_1013 or lcl_JAMSHJ010000003.1_prot_KAI5431530.1_7920 or lcl_JAMSHJ010000007.1_prot_KAI5392166.1_9762 or lcl_JAMSHJ010000007.1_prot_KAI5392167.1_9763) and AtCg00130 and atpH_GeneID:9073115_ATP_synthase_CFO_C_subunit and (atpI_GeneID:9073116_ATP_synthase_CFO_A_subunit or lcl_JAMSHJ010000006.1_prot_KAI5401181.1_8534 or lcl_JAMSHJ010000006.1_prot_KAI5401182.1_8535 or lcl_JAMSHJ010000007.1_prot_KAI5383720.1_1316 or lcl_JAMSHJ010000007.1_prot_KAI5388249.1_5845 or lcl_JAMSHJ010000007.1_prot_KAI5388250.1_5846 or lcl_JAMSHJ010000007.1_prot_KAI5392165.1_9761) and (atpE_GeneID:9073051_ATP_synthase_CF1_epsilon_subunit or lcl_JAMSHJ010000002.1_prot_KAI5439221.1_6716 or lcl_JAMSHJ010000004.1_prot_KAI5421756.1_7432) and (atpB_GeneID:9073050_ATP_synthase_CF1_beta_subunit or lcl_JAMSHJ010000003.1_prot_KAI5431695.1_8085)

3. photosystem II, EC 1.10.3.9
   2 H2O, water [chloroplast] + 4 H+, proton [chloroplast] + 4 Photon [chloroplast] + 2 Plastoquinone-9 [chloroplast] → O2, oxygen [chloroplast] + 2 Plastoquinol-9 [chloroplast] + 4 H+, proton [thylakoidLumen]
   Genes: ((lcl_JAMSHJ010000002.1_prot_KAI5434971.1_2465 or lcl_JAMSHJ010000002.1_prot_KAI5436182.1_3677 or lcl_JAMSHJ010000003.1_prot_KAI5431532.1_7922 or lcl_JAMSHJ010000004.1_prot_KAI5421736.1_7412 or lcl_JAMSHJ010000004.1_prot_KAI5421750.1_7426 or lcl_JAMSHJ010000004.1_prot_KAI5421751.1_7427 or lcl_JAMSHJ010000004.1_prot_KAI5421759.1_7435 or psbA_GeneID:9073046_photosystem_II_protein_D1) and AtCg00070 and psbI_GeneID:9073109_photosystem_II_protein_I and psbM_GeneID:9073072_photosystem_II_protein_M and (lcl_JAMSHJ010000002.1_prot_KAI5434975.1_2470 or lcl_JAMSHJ010000003.1_prot_KAI5424422.1_812 or lcl_JAMSHJ010000004.1_prot_KAI5415656.1_1332 or lcl_JAMSHJ010000007.1_prot_KAI5392170.1_9766 or psbD_GeneID:9073077_photosystem_II_protein_D2) and (lcl_JAMSHJ010000007.1_prot_KAI5392171.1_9767 or psbC_GeneID:9073078_photosystem_II_44_kDa_protein) and psbZ_GeneID:9073080_photosystem_II_protein_Z and psbJ_GeneID:9073102_photosystem_II_protein_J and psbL_GeneID:9073101_photosystem_II_protein_L and psbF_GeneID:9073100_photosystem_II_cytochrome_b and psbE_GeneID:9073099_photosystem_II_cytochrome_b and (lcl_JAMSHJ010000002.1_prot_KAI5434967.1_2462 or lcl_JAMSHJ010000006.1_prot_KAI5399710.1_7064 or psbB_GeneID:9073132_photosystem_II_47_kDa_protein) and psbT_GeneID:9073133_photosystem_II_protein_T and psbN_GeneID:9073134_photosystem_II_protein_N and psbH_GeneID:9073135_photosystem_II_protein_H and At1g06680 and At1g44575 and At1g67740 and At1g79040 and At2g06520 and At2g30570 and At3g21055 and lcl_JAMSHJ010000004.1_prot_KAI5418228.1_3904 and At4g05180) or ((lcl_JAMSHJ010000002.1_prot_KAI5434971.1_2465 or lcl_JAMSHJ010000002.1_prot_KAI5436182.1_3677 or lcl_JAMSHJ010000003.1_prot_KAI5431532.1_7922 or lcl_JAMSHJ010000004.1_prot_KAI5421736.1_7412 or lcl_JAMSHJ010000004.1_prot_KAI5421750.1_7426 or lcl_JAMSHJ010000004.1_prot_KAI5421751.1_7427 or lcl_JAMSHJ010000004.1_prot_KAI5421759.1_7435 or psbA_GeneID:9073046_photosystem_II_protein_D1) and AtCg00070 and psbI_GeneID:9073109_photosystem_II_protein_I and psbM_GeneID:9073072_photosystem_II_protein_M and (lcl_JAMSHJ010000002.1_prot_KAI5434975.1_2470 or lcl_JAMSHJ010000003.1_prot_KAI5424422.1_812 or lcl_JAMSHJ010000004.1_prot_KAI5415656.1_1332 or lcl_JAMSHJ010000007.1_prot_KAI5392170.1_9766 or psbD_GeneID:9073077_photosystem_II_protein_D2) and (lcl_JAMSHJ010000007.1_prot_KAI5392171.1_9767 or psbC_GeneID:9073078_photosystem_II_44_kDa_protein) and psbZ_GeneID:9073080_photosystem_II_protein_Z and psbJ_GeneID:9073102_photosystem_II_protein_J and psbL_GeneID:9073101_photosystem_II_protein_L and psbF_GeneID:9073100_photosystem_II_cytochrome_b and psbE_GeneID:9073099_photosystem_II_cytochrome_b and (lcl_JAMSHJ010000002.1_prot_KAI5434967.1_2462 or lcl_JAMSHJ010000006.1_prot_KAI5399710.1_7064 or psbB_GeneID:9073132_photosystem_II_47_kDa_protein) and psbT_GeneID:9073133_photosystem_II_protein_T and psbN_GeneID:9073134_photosystem_II_protein_N and psbH_GeneID:9073135_photosystem_II_protein_H and At1g06680 and At1g44575 and At1g67740 and At1g79040 and At2g06520 and At2g30570 and At3g21055 and lcl_JAMSHJ010000004.1_prot_KAI5418228.1_3904 and At4g21280) or ((lcl_JAMSHJ010000002.1_prot_KAI5434971.1_2465 or lcl_JAMSHJ010000002.1_prot_KAI5436182.1_3677 or lcl_JAMSHJ010000003.1_prot_KAI5431532.1_7922 or lcl_JAMSHJ010000004.1_prot_KAI5421736.1_7412 or lcl_JAMSHJ010000004.1_prot_KAI5421750.1_7426 or lcl_JAMSHJ010000004.1_prot_KAI5421751.1_7427 or lcl_JAMSHJ010000004.1_prot_KAI5421759.1_7435 or psbA_GeneID:9073046_photosystem_II_protein_D1) and AtCg00070 and psbI_GeneID:9073109_photosystem_II_protein_I and psbM_GeneID:9073072_photosystem_II_protein_M and (lcl_JAMSHJ010000002.1_prot_KAI5434975.1_2470 or lcl_JAMSHJ010000003.1_prot_KAI5424422.1_812 or lcl_JAMSHJ010000004.1_prot_KAI5415656.1_1332 or lcl_JAMSHJ010000007.1_prot_KAI5392170.1_9766 or psbD_GeneID:9073077_photosystem_II_protein_D2) and (lcl_JAMSHJ010000007.1_prot_KAI5392171.1_9767 or psbC_GeneID:9073078_photosystem_II_44_kDa_protein) and psbZ_GeneID:9073080_photosystem_II_protein_Z and psbJ_GeneID:9073102_photosystem_II_protein_J and psbL_GeneID:9073101_photosystem_II_protein_L and psbF_GeneID:9073100_photosystem_II_cytochrome_b and psbE_GeneID:9073099_photosystem_II_cytochrome_b and (lcl_JAMSHJ010000002.1_prot_KAI5434967.1_2462 or lcl_JAMSHJ010000006.1_prot_KAI5399710.1_7064 or psbB_GeneID:9073132_photosystem_II_47_kDa_protein) and psbT_GeneID:9073133_photosystem_II_protein_T and psbN_GeneID:9073134_photosystem_II_protein_N and psbH_GeneID:9073135_photosystem_II_protein_H and At1g06680 and At1g44575 and At1g67740 and At1g79040 and At2g06520 and At2g30570 and At3g21055 and At4g05180 and lcl_JAMSHJ010000004.1_prot_KAI5418228.1_3904) or ((lcl_JAMSHJ010000002.1_prot_KAI5434971.1_2465 or lcl_JAMSHJ010000002.1_prot_KAI5436182.1_3677 or lcl_JAMSHJ010000003.1_prot_KAI5431532.1_7922 or lcl_JAMSHJ010000004.1_prot_KAI5421736.1_7412 or lcl_JAMSHJ010000004.1_prot_KAI5421750.1_7426 or lcl_JAMSHJ010000004.1_prot_KAI5421751.1_7427 or lcl_JAMSHJ010000004.1_prot_KAI5421759.1_7435 or psbA_GeneID:9073046_photosystem_II_protein_D1) and AtCg00070 and psbI_GeneID:9073109_photosystem_II_protein_I and psbM_GeneID:9073072_photosystem_II_protein_M and (lcl_JAMSHJ010000002.1_prot_KAI5434975.1_2470 or lcl_JAMSHJ010000003.1_prot_KAI5424422.1_812 or lcl_JAMSHJ010000004.1_prot_KAI5415656.1_1332 or lcl_JAMSHJ010000007.1_prot_KAI5392170.1_9766 or psbD_GeneID:9073077_photosystem_II_protein_D2) and (lcl_JAMSHJ010000007.1_prot_KAI5392171.1_9767 or psbC_GeneID:9073078_photosystem_II_44_kDa_protein) and psbZ_GeneID:9073080_photosystem_II_protein_Z and psbJ_GeneID:9073102_photosystem_II_protein_J and psbL_GeneID:9073101_photosystem_II_protein_L and psbF_GeneID:9073100_photosystem_II_cytochrome_b and psbE_GeneID:9073099_photosystem_II_cytochrome_b and (lcl_JAMSHJ010000002.1_prot_KAI5434967.1_2462 or lcl_JAMSHJ010000006.1_prot_KAI5399710.1_7064 or psbB_GeneID:9073132_photosystem_II_47_kDa_protein) and psbT_GeneID:9073133_photosystem_II_protein_T and psbN_GeneID:9073134_photosystem_II_protein_N and psbH_GeneID:9073135_photosystem_II_protein_H and At1g06680 and At1g44575 and At1g67740 and At1g79040 and At2g06520 and At2g30570 and At3g21055 and At4g21280 and lcl_JAMSHJ010000004.1_prot_KAI5418228.1_3904)

4. Plastoquinol:oxidized-plastocyanin oxidoreductase, EC 7.1.1.6
   2 H+, proton [chloroplast] + 2 Oxidized plastocyanin [chloroplast] + Plastoquinol-9 [chloroplast] → 2 Reduced plastocyanin [chloroplast] + Plastoquinone-9 [chloroplast] + 4 H+, proton [thylakoidLumen]

5. photosystem I, EC 1.97.1.12
   Oxidized ferredoxin + Photon + Reduced plastocyanin → Reduced ferredoxin + Oxidized plastocyanin  (chloroplast)
   Genes: ((lcl_JAMSHJ010000001.1_prot_KAI5440665.1_341 or lcl_JAMSHJ010000002.1_prot_KAI5434973.1_2468 or lcl_JAMSHJ010000007.1_prot_KAI5392340.1_9936 or psaB_GeneID:9073070_photosystem_I_P700_apoprotein_A2) and (lcl_JAMSHJ010000001.1_prot_KAI5440951.1_627 or lcl_JAMSHJ010000002.1_prot_KAI5434974.1_2469 or lcl_JAMSHJ010000007.1_prot_KAI5392168.1_9764 or lcl_JAMSHJ010000007.1_prot_KAI5392169.1_9765 or psaA_GeneID:9073071_photosystem_I_P700_chlorophyll_a_apoprotein_A1) and AtCg00510 and psaJ_GeneID:9073127_photosystem_I_protein_J and (lcl_JAMSHJ010000006.1_prot_KAI5397260.1_4613 or psaC_GeneID:9073063_photosystem_I_protein_C) and lcl_JAMSHJ010000004.1_prot_KAI5423478.1_9151 and At1g08380 and lcl_JAMSHJ010000006.1_prot_KAI5394209.1_1562 and lcl_JAMSHJ010000001.1_prot_KAI5446877.1_6553 and At1g52230 and At1g55670 and At2g20260 and At2g46820 and lcl_JAMSHJ010000003.1_prot_KAI5428442.1_4832 and At5g64040) or ((lcl_JAMSHJ010000001.1_prot_KAI5440665.1_341 or lcl_JAMSHJ010000002.1_prot_KAI5434973.1_2468 or lcl_JAMSHJ010000007.1_prot_KAI5392340.1_9936 or psaB_GeneID:9073070_photosystem_I_P700_apoprotein_A2) and (lcl_JAMSHJ010000001.1_prot_KAI5440951.1_627 or lcl_JAMSHJ010000002.1_prot_KAI5434974.1_2469 or lcl_JAMSHJ010000007.1_prot_KAI5392168.1_9764 or lcl_JAMSHJ010000007.1_prot_KAI5392169.1_9765 or psaA_GeneID:9073071_photosystem_I_P700_chlorophyll_a_apoprotein_A1) and AtCg00510 and psaJ_GeneID:9073127_photosystem_I_protein_J and (lcl_JAMSHJ010000006.1_prot_KAI5397260.1_4613 or psaC_GeneID:9073063_photosystem_I_protein_C) and lcl_JAMSHJ010000004.1_prot_KAI5423478.1_9151 and At1g08380 and lcl_JAMSHJ010000006.1_prot_KAI5394209.1_1562 and lcl_JAMSHJ010000001.1_prot_KAI5446877.1_6553 and At1g55670 and At2g20260 and At2g46820 and At3g16140 and lcl_JAMSHJ010000003.1_prot_KAI5428442.1_4832 and At5g64040) or ((lcl_JAMSHJ010000001.1_prot_KAI5440665.1_341 or lcl_JAMSHJ010000002.1_prot_KAI5434973.1_2468 or lcl_JAMSHJ010000007.1_prot_KAI5392340.1_9936 or psaB_GeneID:9073070_photosystem_I_P700_apoprotein_A2) and (lcl_JAMSHJ010000001.1_prot_KAI5440951.1_627 or lcl_JAMSHJ010000002.1_prot_KAI5434974.1_2469 or lcl_JAMSHJ010000007.1_prot_KAI5392168.1_9764 or lcl_JAMSHJ010000007.1_prot_KAI5392169.1_9765 or psaA_GeneID:9073071_photosystem_I_P700_chlorophyll_a_apoprotein_A1) and AtCg00510 and psaJ_GeneID:9073127_photosystem_I_protein_J and (lcl_JAMSHJ010000006.1_prot_KAI5397260.1_4613 or psaC_GeneID:9073063_photosystem_I_protein_C) and lcl_JAMSHJ010000004.1_prot_KAI5423478.1_9151 and At1g08380 and lcl_JAMSHJ010000006.1_prot_KAI5394209.1_1562 and lcl_JAMSHJ010000001.1_prot_KAI5446877.1_6553 and At1g52230 and At1g55670 and At2g46820 and lcl_JAMSHJ010000003.1_prot_KAI5428442.1_4832 and At4g28750 and At5g64040) or ((lcl_JAMSHJ010000001.1_prot_KAI5440665.1_341 or lcl_JAMSHJ010000002.1_prot_KAI5434973.1_2468 or lcl_JAMSHJ010000007.1_prot_KAI5392340.1_9936 or psaB_GeneID:9073070_photosystem_I_P700_apoprotein_A2) and (lcl_JAMSHJ010000001.1_prot_KAI5440951.1_627 or lcl_JAMSHJ010000002.1_prot_KAI5434974.1_2469 or lcl_JAMSHJ010000007.1_prot_KAI5392168.1_9764 or lcl_JAMSHJ010000007.1_prot_KAI5392169.1_9765 or psaA_GeneID:9073071_photosystem_I_P700_chlorophyll_a_apoprotein_A1) and AtCg00510 and psaJ_GeneID:9073127_photosystem_I_protein_J and (lcl_JAMSHJ010000006.1_prot_KAI5397260.1_4613 or psaC_GeneID:9073063_photosystem_I_protein_C) and At1g08380 and lcl_JAMSHJ010000006.1_prot_KAI5394209.1_1562 and lcl_JAMSHJ010000001.1_prot_KAI5446877.1_6553 and At1g52230 and At1g55670 and At2g20260 and At2g46820 and (lcl_JAMSHJ010000004.1_prot_KAI5423475.1_9153 or lcl_JAMSHJ010000004.1_prot_KAI5423476.1_9157 or lcl_JAMSHJ010000004.1_prot_KAI5423477.1_9154 or lcl_JAMSHJ010000004.1_prot_KAI5423478.1_9151 or lcl_JAMSHJ010000004.1_prot_KAI5423479.1_9156 or lcl_JAMSHJ010000004.1_prot_KAI5423480.1_9155) and lcl_JAMSHJ010000003.1_prot_KAI5428442.1_4832 and At5g64040) or ((lcl_JAMSHJ010000001.1_prot_KAI5440665.1_341 or lcl_JAMSHJ010000002.1_prot_KAI5434973.1_2468 or lcl_JAMSHJ010000007.1_prot_KAI5392340.1_9936 or psaB_GeneID:9073070_photosystem_I_P700_apoprotein_A2) and (lcl_JAMSHJ010000001.1_prot_KAI5440951.1_627 or lcl_JAMSHJ010000002.1_prot_KAI5434974.1_2469 or lcl_JAMSHJ010000007.1_prot_KAI5392168.1_9764 or lcl_JAMSHJ010000007.1_prot_KAI5392169.1_9765 or psaA_GeneID:9073071_photosystem_I_P700_chlorophyll_a_apoprotein_A1) and AtCg00510 and psaJ_GeneID:9073127_photosystem_I_protein_J and (lcl_JAMSHJ010000006.1_prot_KAI5397260.1_4613 or psaC_GeneID:9073063_photosystem_I_protein_C) and lcl_JAMSHJ010000004.1_prot_KAI5423478.1_9151 and At1g08380 and lcl_JAMSHJ010000006.1_prot_KAI5394209.1_1562 and lcl_JAMSHJ010000001.1_prot_KAI5446877.1_6553 and At1g55670 and At2g46820 and At3g16140 and lcl_JAMSHJ010000003.1_prot_KAI5428442.1_4832 and At4g28750 and At5g64040) or ((lcl_JAMSHJ010000001.1_prot_KAI5440665.1_341 or lcl_JAMSHJ010000002.1_prot_KAI5434973.1_2468 or lcl_JAMSHJ010000007.1_prot_KAI5392340.1_9936 or psaB_GeneID:9073070_photosystem_I_P700_apoprotein_A2) and (lcl_JAMSHJ010000001.1_prot_KAI5440951.1_627 or lcl_JAMSHJ010000002.1_prot_KAI5434974.1_2469 or lcl_JAMSHJ010000007.1_prot_KAI5392168.1_9764 or lcl_JAMSHJ010000007.1_prot_KAI5392169.1_9765 or psaA_GeneID:9073071_photosystem_I_P700_chlorophyll_a_apoprotein_A1) and AtCg00510 and psaJ_GeneID:9073127_photosystem_I_protein_J and (lcl_JAMSHJ010000006.1_prot_KAI5397260.1_4613 or psaC_GeneID:9073063_photosystem_I_protein_C) and At1g08380 and lcl_JAMSHJ010000006.1_prot_KAI5394209.1_1562 and lcl_JAMSHJ010000001.1_prot_KAI5446877.1_6553 and At1g55670 and At2g20260 and At2g46820 and At3g16140 and (lcl_JAMSHJ010000004.1_prot_KAI5423475.1_9153 or lcl_JAMSHJ010000004.1_prot_KAI5423476.1_9157 or lcl_JAMSHJ010000004.1_prot_KAI5423477.1_9154 or lcl_JAMSHJ010000004.1_prot_KAI5423478.1_9151 or lcl_JAMSHJ010000004.1_prot_KAI5423479.1_9156 or lcl_JAMSHJ010000004.1_prot_KAI5423480.1_9155) and lcl_JAMSHJ010000003.1_prot_KAI5428442.1_4832 and At5g64040) or ((lcl_JAMSHJ010000001.1_prot_KAI5440665.1_341 or lcl_JAMSHJ010000002.1_prot_KAI5434973.1_2468 or lcl_JAMSHJ010000007.1_prot_KAI5392340.1_9936 or psaB_GeneID:9073070_photosystem_I_P700_apoprotein_A2) and (lcl_JAMSHJ010000001.1_prot_KAI5440951.1_627 or lcl_JAMSHJ010000002.1_prot_KAI5434974.1_2469 or lcl_JAMSHJ010000007.1_prot_KAI5392168.1_9764 or lcl_JAMSHJ010000007.1_prot_KAI5392169.1_9765 or psaA_GeneID:9073071_photosystem_I_P700_chlorophyll_a_apoprotein_A1) and AtCg00510 and psaJ_GeneID:9073127_photosystem_I_protein_J and (lcl_JAMSHJ010000006.1_prot_KAI5397260.1_4613 or psaC_GeneID:9073063_photosystem_I_protein_C) and At1g08380 and lcl_JAMSHJ010000006.1_prot_KAI5394209.1_1562 and lcl_JAMSHJ010000001.1_prot_KAI5446877.1_6553 and At1g52230 and At1g55670 and At2g46820 and (lcl_JAMSHJ010000004.1_prot_KAI5423475.1_9153 or lcl_JAMSHJ010000004.1_prot_KAI5423476.1_9157 or lcl_JAMSHJ010000004.1_prot_KAI5423477.1_9154 or lcl_JAMSHJ010000004.1_prot_KAI5423478.1_9151 or lcl_JAMSHJ010000004.1_prot_KAI5423479.1_9156 or lcl_JAMSHJ010000004.1_prot_KAI5423480.1_9155) and lcl_JAMSHJ010000003.1_prot_KAI5428442.1_4832 and At4g28750 and At5g64040) or ((lcl_JAMSHJ010000001.1_prot_KAI5440665.1_341 or lcl_JAMSHJ010000002.1_prot_KAI5434973.1_2468 or lcl_JAMSHJ010000007.1_prot_KAI5392340.1_9936 or psaB_GeneID:9073070_photosystem_I_P700_apoprotein_A2) and (lcl_JAMSHJ010000001.1_prot_KAI5440951.1_627 or lcl_JAMSHJ010000002.1_prot_KAI5434974.1_2469 or lcl_JAMSHJ010000007.1_prot_KAI5392168.1_9764 or lcl_JAMSHJ010000007.1_prot_KAI5392169.1_9765 or psaA_GeneID:9073071_photosystem_I_P700_chlorophyll_a_apoprotein_A1) and AtCg00510 and psaJ_GeneID:9073127_photosystem_I_protein_J and (lcl_JAMSHJ010000006.1_prot_KAI5397260.1_4613 or psaC_GeneID:9073063_photosystem_I_protein_C) and At1g08380 and lcl_JAMSHJ010000006.1_prot_KAI5394209.1_1562 and lcl_JAMSHJ010000001.1_prot_KAI5446877.1_6553 and At1g55670 and At2g46820 and At3g16140 and (lcl_JAMSHJ010000004.1_prot_KAI5423475.1_9153 or lcl_JAMSHJ010000004.1_prot_KAI5423476.1_9157 or lcl_JAMSHJ010000004.1_prot_KAI5423477.1_9154 or lcl_JAMSHJ010000004.1_prot_KAI5423478.1_9151 or lcl_JAMSHJ010000004.1_prot_KAI5423479.1_9156 or lcl_JAMSHJ010000004.1_prot_KAI5423480.1_9155) and lcl_JAMSHJ010000003.1_prot_KAI5428442.1_4832 and At4g28750 and At5g64040)

6. Ferredoxin:NADP+ oxidoreductase, EC 1.18.1.2
   NADP+ + H+, proton + 2 Reduced ferredoxin ⇌ NADPH + 2 Oxidized ferredoxin  (chloroplast)
   Genes: At1g20020 and lcl_JAMSHJ010000002.1_prot_KAI5438759.1_6254

7. ferredoxin---quinone oxidoreductase (H+-translocating); NDH-1L complex; 7.1.1.10, EC 7.1.1.-
   6 H+, proton [chloroplast] + 2 Reduced ferredoxin [chloroplast] + Plastoquinone-9 [chloroplast] → 2 Oxidized ferredoxin [chloroplast] + Plastoquinol-9 [chloroplast] + 4 H+, proton [thylakoidLumen]
   Genes: lcl_JAMSHJ010000002.1_prot_KAI5434966.1_2461 or lcl_JAMSHJ010000003.1_prot_KAI5424616.1_1006 or lcl_JAMSHJ010000004.1_prot_KAI5416335.1_2011 or lcl_JAMSHJ010000004.1_prot_KAI5421742.1_7418 or lcl_JAMSHJ010000005.1_prot_KAI5405062.1_2855 or lcl_JAMSHJ010000006.1_prot_KAI5394123.1_1476 or lcl_JAMSHJ010000006.1_prot_KAI5394124.1_1477 or lcl_JAMSHJ010000006.1_prot_KAI5402201.1_9554 or lcl_JAMSHJ010000007.1_prot_KAI5390288.1_7884 or ndhA_GeneID:9073096_NADH_dehydrogenase_subunit_1 or ndhB_GeneID:9073092_NADH_dehydrogenase_subunit_2 or ndhC_GeneID:9073054_NADH_dehydrogenase_subunit_3 or ndhD_GeneID:9073064_NADH_dehydrogenase_subunit_4 or ndhE_GeneID:9073152_NADH_dehydrogenase_subunit_4L or ndhG_GeneID:9073098_NADH_dehydrogenase_subunit_6 or ndhH_GeneID:9073095_NADH_dehydrogenase_subunit_7 or ndhI_GeneID:9073097_NADH_dehydrogenase_subunit_I or ndhJ_GeneID:9073056_NADH_dehydrogenase_subunit_J or ndhK_GeneID:9073055_NADH_dehydrogenase_subunit_K

Genes: At1g20020, lcl_JAMSHJ010000002.1_prot_KAI5438759.1_6254, atpA_GeneID:9073113_ATP_synthase_CF1_alpha_subunit, lcl_JAMSHJ010000001.1_prot_KAI5441337.1_1013, lcl_JAMSHJ010000003.1_prot_KAI5431530.1_7920, lcl_JAMSHJ010000007.1_prot_KAI5392166.1_9762, lcl_JAMSHJ010000007.1_prot_KAI5392167.1_9763, AtCg00130, atpH_GeneID:9073115_ATP_synthase_CFO_C_subunit, atpI_GeneID:9073116_ATP_synthase_CFO_A_subunit, lcl_JAMSHJ010000006.1_prot_KAI5401181.1_8534, lcl_JAMSHJ010000006.1_prot_KAI5401182.1_8535, lcl_JAMSHJ010000007.1_prot_KAI5383720.1_1316, lcl_JAMSHJ010000007.1_prot_KAI5388249.1_5845, lcl_JAMSHJ010000007.1_prot_KAI5388250.1_5846, lcl_JAMSHJ010000007.1_prot_KAI5392165.1_9761, atpE_GeneID:9073051_ATP_synthase_CF1_epsilon_subunit, lcl_JAMSHJ010000002.1_prot_KAI5439221.1_6716, lcl_JAMSHJ010000004.1_prot_KAI5421756.1_7432, atpB_GeneID:9073050_ATP_synthase_CF1_beta_subunit, lcl_JAMSHJ010000003.1_prot_KAI5431695.1_8085, lcl_JAMSHJ010000001.1_prot_KAI5440665.1_341, lcl_JAMSHJ010000002.1_prot_KAI5434973.1_2468, lcl_JAMSHJ010000007.1_prot_KAI5392340.1_9936, psaB_GeneID:9073070_photosystem_I_P700_apoprotein_A2, lcl_JAMSHJ010000001.1_prot_KAI5440951.1_627, lcl_JAMSHJ010000002.1_prot_KAI5434974.1_2469, lcl_JAMSHJ010000007.1_prot_KAI5392168.1_9764, lcl_JAMSHJ010000007.1_prot_KAI5392169.1_9765, psaA_GeneID:9073071_photosystem_I_P700_chlorophyll_a_apoprotein_A1, AtCg00510, psaJ_GeneID:9073127_photosystem_I_protein_J, lcl_JAMSHJ010000006.1_prot_KAI5397260.1_4613, psaC_GeneID:9073063_photosystem_I_protein_C, lcl_JAMSHJ010000004.1_prot_KAI5423478.1_9151, At1g08380, lcl_JAMSHJ010000006.1_prot_KAI5394209.1_1562, lcl_JAMSHJ010000001.1_prot_KAI5446877.1_6553, At1g52230, At1g55670, At2g20260, At2g46820, lcl_JAMSHJ010000003.1_prot_KAI5428442.1_4832, At5g64040, At3g16140, At4g28750, lcl_JAMSHJ010000004.1_prot_KAI5423475.1_9153, lcl_JAMSHJ010000004.1_prot_KAI5423476.1_9157, lcl_JAMSHJ010000004.1_prot_KAI5423477.1_9154, lcl_JAMSHJ010000004.1_prot_KAI5423479.1_9156, lcl_JAMSHJ010000004.1_prot_KAI5423480.1_9155, lcl_JAMSHJ010000002.1_prot_KAI5434971.1_2465, lcl_JAMSHJ010000002.1_prot_KAI5436182.1_3677, lcl_JAMSHJ010000003.1_prot_KAI5431532.1_7922, lcl_JAMSHJ010000004.1_prot_KAI5421736.1_7412, lcl_JAMSHJ010000004.1_prot_KAI5421750.1_7426, lcl_JAMSHJ010000004.1_prot_KAI5421751.1_7427, lcl_JAMSHJ010000004.1_prot_KAI5421759.1_7435, psbA_GeneID:9073046_photosystem_II_protein_D1, AtCg00070, psbI_GeneID:9073109_photosystem_II_protein_I, psbM_GeneID:9073072_photosystem_II_protein_M, lcl_JAMSHJ010000002.1_prot_KAI5434975.1_2470, lcl_JAMSHJ010000003.1_prot_KAI5424422.1_812, lcl_JAMSHJ010000004.1_prot_KAI5415656.1_1332, lcl_JAMSHJ010000007.1_prot_KAI5392170.1_9766, psbD_GeneID:9073077_photosystem_II_protein_D2, lcl_JAMSHJ010000007.1_prot_KAI5392171.1_9767, psbC_GeneID:9073078_photosystem_II_44_kDa_protein, psbZ_GeneID:9073080_photosystem_II_protein_Z, psbJ_GeneID:9073102_photosystem_II_protein_J, psbL_GeneID:9073101_photosystem_II_protein_L, psbF_GeneID:9073100_photosystem_II_cytochrome_b, psbE_GeneID:9073099_photosystem_II_cytochrome_b, lcl_JAMSHJ010000002.1_prot_KAI5434967.1_2462, lcl_JAMSHJ010000006.1_prot_KAI5399710.1_7064, psbB_GeneID:9073132_photosystem_II_47_kDa_protein, psbT_GeneID:9073133_photosystem_II_protein_T, psbN_GeneID:9073134_photosystem_II_protein_N, psbH_GeneID:9073135_photosystem_II_protein_H, At1g06680, At1g44575, At1g67740, At1g79040, At2g06520, At2g30570, At3g21055, lcl_JAMSHJ010000004.1_prot_KAI5418228.1_3904, At4g05180, At4g21280, lcl_JAMSHJ010000002.1_prot_KAI5434966.1_2461, lcl_JAMSHJ010000003.1_prot_KAI5424616.1_1006, lcl_JAMSHJ010000004.1_prot_KAI5416335.1_2011, lcl_JAMSHJ010000004.1_prot_KAI5421742.1_7418, lcl_JAMSHJ010000005.1_prot_KAI5405062.1_2855, lcl_JAMSHJ010000006.1_prot_KAI5394123.1_1476, lcl_JAMSHJ010000006.1_prot_KAI5394124.1_1477, lcl_JAMSHJ010000006.1_prot_KAI5402201.1_9554, lcl_JAMSHJ010000007.1_prot_KAI5390288.1_7884, ndhA_GeneID:9073096_NADH_dehydrogenase_subunit_1, ndhB_GeneID:9073092_NADH_dehydrogenase_subunit_2, ndhC_GeneID:9073054_NADH_dehydrogenase_subunit_3, ndhD_GeneID:9073064_NADH_dehydrogenase_subunit_4, ndhE_GeneID:9073152_NADH_dehydrogenase_subunit_4L, ndhG_GeneID:9073098_NADH_dehydrogenase_subunit_6, ndhH_GeneID:9073095_NADH_dehydrogenase_subunit_7, ndhI_GeneID:9073097_NADH_dehydrogenase_subunit_I, ndhJ_GeneID:9073056_NADH_dehydrogenase_subunit_J, ndhK_GeneID:9073055_NADH_dehydrogenase_subunit_K

Subsystem: Lightreactions